One subsystem of AGORA2 Escherichia coli KTE217, a genome-scale metabolic model of Escherichia coli KTE217, version 2.01: 19 reactions and 13 genes.

1. 8-amino-7-oxononanoate synthase, EC 2.3.1.47
   L-alanine + H+ + Pimeloyl-CoA ⇌ 8-Amino-7-oxononanoate + CO2 + CoA  (cytosol)
   MetaNetX MNXR733

2. adenosylmethionine-8-amino-7-oxononanoate transaminase, EC 2.6.1.62
   8-Amino-7-oxononanoate + S-Adenosyl-L-methionine ⇌ S-Adenosyl-4-methylthio-2-oxobutanoate + 7,8-Diaminononanoate  (cytosol)
   Genes: 1181763.3.1615.peg
   MetaNetX MNXR700

3. dethiobiotin synthase, EC 6.3.3.3
   ATP + CO2 + 7,8-Diaminononanoate → ADP + Dethiobiotin + 3 H+ + phosphate  (cytosol)
   Genes: 1181763.3.1619.peg or 1181763.3.2430.peg
   MetaNetX MNXR1455

4. Biotin synthase, EC 2.8.1.6
   S-Adenosyl-L-methionine + Dethiobiotin + Sulfur → Biotin + 5-Deoxyadenosine + H+ + L-methionine  (cytosol)
   Genes: 1181763.3.1616.peg
   MetaNetX MNXR81823

5. Biotin-amide amidohydrolase
   Biotin amide + H2O ⇌ Biotin + Ammonium  (cytosol)
   Genes: WP_001523615.1 or A179_RS21820

6. Biotin sulfoxide reductase, EC 1.-.-.-
   d-biotin d-sulfoxide + H+ + NADH → Biotin + H2O + NAD+  (cytosol)
   Genes: WP_001525881.1 or A179_RS01220
   MetaNetX MNXR26767

7. Biotin sulfoxide reductase, EC 1.-.-.-
   d-biotin d-sulfoxide + H+ + NADPH → Biotin + H2O + NADP+  (cytosol)
   Genes: WP_001525881.1 or A179_RS01220
   MetaNetX MNXR26768

8. biotin-carboxyl-carrier-protein:carbon-dioxide ligase (ADP-forming)
   Holocarboxylase (biotin covalent bound to Lys residue of apoC) + ATP + Bicarbonate → ADP + Carboxybiotin-carboxyl-carrier protein + H+ + phosphate  (cytosol)
   Genes: (unknown gene and A179_RS02715 and A179_RS21745 and A179_RS02710) or WP_001524211.1

9. Biotinidase (Biotin), EC 3.5.1.12
   Biocytin + H2O → Biotin + L-lysine  (cytosol)
   Genes: A179_RS21820 or WP_001523615.1
   MetaNetX MNXR96331

10. Malonyl-CoA methyltransferase BioC, EC 2.1.1.197
   S-Adenosyl-L-methionine + Malonyl-CoA → S-Adenosyl-L-homocysteine + Malonyl-CoA methyl ester  (cytosol)

11. Malonyl-CoA condensation catalyzed by FabH
   H+ + Malonyl-[acyl-carrier protein] + Malonyl-CoA methyl ester → 3-ketoglutaryl-ACP methyl ester + CO2 + CoA  (cytosol)

12. 3-ketoacyl-ACP-reductase (FabG)
   3-ketoglutaryl-ACP methyl ester + H+ + NADPH → 3-hydroxyglutaryl-ACP methyl ester + NADP+  (cytosol)

13. 3-hydroxyacyl-ACP-dehydratase (FabZ)
   3-hydroxyglutaryl-ACP methyl ester → Enoylglutaryl-ACP methyl ester + H2O  (cytosol)

14. Enoyl-ACP-reductase (FabI)
   Enoylglutaryl-ACP methyl ester + H+ + NADPH → Glutaryl-ACP methyl ester + NADP+  (cytosol)

15. Glutaryl-ACP condensation catalyzed by FabB or FabF
   Glutaryl-ACP methyl ester + H+ + Malonyl-[acyl-carrier protein] → 3-ketopimeloyl-ACP methyl ester + acyl carrier protein + CO2  (cytosol)

16. 3-ketoacyl-ACP-reductase (FabG)
   3-ketopimeloyl-ACP methyl ester + H+ + NADPH → 3-hydroxypimeloyl-ACP methyl ester + NADP+  (cytosol)

17. 3-hydroxyacyl-ACP-dehydratase (FabZ)
   3-hydroxypimeloyl-ACP methyl ester → Enoylpimeloyl-ACP methyl ester + H2O  (cytosol)

18. Enoyl-ACP-reductase (FabI)
   Enoylpimeloyl-ACP methyl ester + H+ + NADPH → NADP+ + Pimeloyl-ACP methyl ester  (cytosol)

19. Cleavage of ester from pimeloyl-ACP methyl ester (BioH), EC 3.1.1.85
   H2O + Pimeloyl-ACP methyl ester → H+ + methanol + Pimeloyl-ACP  (cytosol)
   Genes: 1181763.3.4389_4.peg

Subsystem: Biotin metabolism